De Novo Triacylglycerol Biosynthesis TG(20:4(5Z,8Z,11Z,14Z)/18:4(6Z,9Z,12Z,15Z)/22:5(4Z,7Z,10Z,13Z,16Z)) (SMP0024928, PW025803)

Organism: Homo sapiens
Category: Metabolic

Reactions and transport:
1. NADH + Dihydroxyacetone phosphate + Hydrogen Ion => NAD + Glycerol 3-phosphate; catalyst: Glycerol-3-phosphate dehydrogenase [NAD(+)], cytoplasmic (GPD1)
2. Arachidonyl-CoA + Glycerol 3-phosphate => Coenzyme A + LPA(20:4(5Z,8Z,11Z,14Z)/0:0); catalyst: Glycerol-3-phosphate acyltransferase 1, mitochondrial (GPAM)
3. LPA(20:4(5Z,8Z,11Z,14Z)/0:0) + Stearidonoyl-CoA => Coenzyme A + PA(20:4(5Z,8Z,11Z,14Z)/18:4(6Z,9Z,12Z,15Z)); catalyst: 1-acyl-sn-glycerol-3-phosphate acyltransferase alpha (AGPAT1)
4. Water + PA(20:4(5Z,8Z,11Z,14Z)/18:4(6Z,9Z,12Z,15Z)) => DG(20:4(5Z,8Z,11Z,14Z)/18:4(6Z,9Z,12Z,15Z)/0:0) + Phosphate; catalyst: Phosphatidate phosphatase LPIN1 (LPIN1)
5. DG(20:4(5Z,8Z,11Z,14Z)/18:4(6Z,9Z,12Z,15Z)/0:0) + Osbondoyl-CoA => Coenzyme A + TG(20:4(5Z,8Z,11Z,14Z)/18:4(6Z,9Z,12Z,15Z)/22:5(4Z,7Z,10Z,13Z,16Z)); catalyst: Diacylglycerol O-acyltransferase 1 (DGAT1)

Linked pathways:
Glycolysis via Dihydroxyacetone phosphate

Proteins:
Glycerol-3-phosphate acyltransferase 1, mitochondrial (GPAM, Q9HCL2); Glycerol-3-phosphate dehydrogenase [NAD(+)], cytoplasmic (GPD1, P21695); 1-acyl-sn-glycerol-3-phosphate acyltransferase alpha (AGPAT1, Q99943); Diacylglycerol O-acyltransferase 1 (DGAT1, O75907); Phosphatidate phosphatase LPIN1 (LPIN1, Q14693)

Metabolites:
Arachidonyl-CoA; Coenzyme A; DG(20:4(5Z,8Z,11Z,14Z)/18:4(6Z,9Z,12Z,15Z)/0:0); Dihydroxyacetone phosphate; Glycerol 3-phosphate; Hydrogen Ion; LPA(20:4(5Z,8Z,11Z,14Z)/0:0); NAD; NADH; Osbondoyl-CoA; PA(20:4(5Z,8Z,11Z,14Z)/18:4(6Z,9Z,12Z,15Z)); Phosphate; Stearidonoyl-CoA; TG(20:4(5Z,8Z,11Z,14Z)/18:4(6Z,9Z,12Z,15Z)/22:5(4Z,7Z,10Z,13Z,16Z)); Water

Summary:
A triglyceride (TG, triacylglycerol, TAG, or triacylglyceride) is an ester derived from glycerol and three fatty acids. Triglycerides are the main constituents of body fat in humans and other animals, as well as vegetable fat. They are also present in the blood to enable the bidirectional transference of adipose fat and blood glucose from the liver, and are a major component of human skin oils. (Wikipedia) De novo biosynthesis of triglycerides is also known as the phosphatidic acid pathway, and it is mainly associated with the liver and adipose tissue. All membrane-localized enzymes are coloured dark green in the image. First, dihydroxyacetone phosphate (or glycerone phosphate) from glycolysis is used by the cytosolic enzyme glycerol-3-phosphate dehydrogenase [NAD(+)] to synthesize sn-glycerol 3-phosphate. Second, the mitochondrial outer membrane enzyme glycerol-3-phosphate acyltransferase esterifies an acyl-group to the sn-1 position of sn-glycerol 3-phosphate to form 1-acyl-sn-glycerol 3-phosphate (lysophosphatidic acid or LPA). The next three steps are localized to the endoplasmic reticulum membrane. The enzyme 1-acyl-sn-glycerol-3-phosphate acyltransferase converts LPA into phosphatidic acid (1,2-diacyl-sn-glycerol 3-phosphate) by esterifying an acyl-group to the sn-2 position of the glycerol backbone. Next, magnesium-dependent phosphatidate phosphatase catalyzes the conversion of phosphatidic acid into diacylglycerol. Last, the enzyme diacylglycerol O-acyltransferase synthesizes triacylglycerol from diacylglycerol and a fatty acyl-CoA.

References:
PMID 18238778, PMID 21873652, PMID 16214399, PMID 8944226, PMID 24549054, PMID 7772607, PMID 14702039, PMID 17974005